39482.0 (lanl/friendlyNets): Reactions with no subsystem (part 1 of 2)
Organism: Faecalicatena contorta
290 reactions and 234 genes.

1. FACOAL160(ISO) (rxn05250_c0), EC 6.2.1.3
   fa6 + ATP + CoA => AMP + fa6coa + PPi  (cytosol)
   Genes: WP_055154622.1 or WP_173020107.1 or WP_055153579.1

2. isohexadecanoyl-glycerol-3-phosphate O-acyltransferase (rxn10210_c0), EC 2.3.1.15
   Glycerol-3-phosphate + fa6coa => 1-isohexadecanoyl-sn-glycerol 3-phosphate + CoA  (cytosol)
   Genes: WP_083487143.1

3. DNA replication (rxn13783_c0)
   => DNA replication  (cytosol)
   Genes: WP_025654066.1 or WP_055153434.1 or WP_055154165.1 or (WP_050638744.1 and WP_050639215.1 and (WP_025654065.1 or WP_050640774.1 or WP_055154725.1 or WP_054335695.1 or MWG26_RS08605 [WP_025655625.1] or WP_005344165.1) and (WP_055153642.1 or WP_050640658.1) and (MWG26_RS08355 [WP_002605635.1] or WP_242857495.1 or WP_002596500.1 or WP_055151958.1 or WP_050641928.1 or WP_055057304.1 or WP_008689722.1 or WP_055154716.1 or WP_173020109.1) and WP_050642793.1 and WP_055152837.1 and MWG26_RS21535 [WP_009004621.1] and WP_055150692.1 and WP_055154798.1 and WP_055152835.1 and WP_050642370.1 and WP_050639216.1 and (WP_167702509.1 or WP_055150946.1 or WP_055151299.1) and WP_050639247.1 and WP_050638997.1)

4. biomass (bio1)
   0.00719528 Siroheme + 0.00719528 Mn2+ + 0.0251172 Phosphatidylglycerol dioctadecanoyl + 0.00719528 Sulfate + 0.00719528 Heme + 0.0251172 Stearoylcardiolipin (B. subtilis) + 0.00309563 Stearoyllipoteichoic acid (n=24), linked, N-acetyl-D-glucosamine + 0.00309563 tcam + 0.00309563 Stearoyllipoteichoic acid (n=24), linked, D-alanine substituted + 0.0116907 dGTP + 0.00719528 S-Adenosyl-L-methionine + 0.409331 Glycine + 0.176189 L-Phenylalanine + RNA transcription + Protein biosynthesis + 0.161028 L-Proline + 0.00719528 Calomide + 0.00719528 Tetrahydrofolate + 0.00719528 FAD + 0.0544956 L-Tryptophan + 0.0151845 TTP + 0.0424026 GTP + 0.00309563 glycerol teichoic acid (n=45), linked, unsubstituted + 0.11104 L-Tyrosine + 0.186842 L-Threonine + 0.00309563 Stearoyllipoteichoic acid (n=24), linked, unsubstituted + 0.267561 L-Alanine + 0.0261242 CTP + 0.00309563 Stearoyllipoteichoic acid (n=24), linked, glucose substituted + 0.261005 L-Glutamine + 0.0251172 phosphatidylethanolamine dioctadecanoyl + 41.2914 ATP + 0.00719528 NADP + 0.056954 L-Cysteine + 0.00719528 Fe2+ + 0.00719528 BIOT + 0.193398 L-Arginine + 0.00719528 Putrescine + 0.34746 L-Leucine + 0.00719528 UDP-N-acetylglucosamine + 0.00719528 CoA + 0.00719528 ACP + 0.00719528 Spermidine + 0.148326 L-Aspartate + 0.00719528 TPP + 0.00309563 glycerol teichoic acid (n=45), linked, D-ala substituted + 0.00719528 Mg + 0.00309563 Bactoprenyl diphosphate + 0.00719528 NAD + DNA replication + 0.261005 L-Glutamate + 0.00309563 Peptidoglycan polymer (n subunits) + 0.0151845 dATP + 0.00719528 FMN + 0.00719528 Ca2+ + 0.00719528 K+ + 0.216753 L-Serine + 0.00719528 GSH + 0.00719528 Zn2+ + 0.00719528 Menaquinone 8 + 0.307716 L-Valine + 0.148326 L-Asparagine + 41.257 H+ + 0.0819482 L-Histidine + 0.113498 L-Methionine + 0.00719528 Cl- + 0.0116907 dCTP + 0.00719528 Riboflavin + 0.270429 L-Isoleucine + 0.0282247 UTP + 0.00719528 5-Methyltetrahydrofolate + 0.00719528 fe3 + 0.323695 L-Lysine + 0.00719528 10-Formyltetrahydrofolate + 0.00309563 glycerol teichoic acid (n=45), linked, glucose substituted + 0.00719528 Ubiquinone-8 + 0.00719528 Co2+ + 0.00719528 Cu2+ + 0.00719528 Pyridoxal phosphate + 0.00719528 2-Demethylmenaquinone 8 => 0.00719528 apo-ACP + Biomass + 0.00719528 Cobinamide + 41.2498 Phosphate + 0.00719528 Dimethylbenzimidazole + 41.257 ADP + 0.0123825 Peptidoglycan polymer (n-1 subunits) + 45.354 H2O + 0.184897 PPi  (cytosol)

5. Teichoic acid (glucose substituted) export (rxn10195_c0), EC 3.6.3.40
   Prenol-45n teichoic acid-glucose substituted + Peptidoglycan polymer (n-1 subunits) <=> glycerol teichoic acid (n=45), linked, glucose substituted + H+ + Undecaprenylphosphate  (cytosol)
   Genes: WP_050639951.1 or WP_050640927.1

6. Teichoic acid (unsubstituted) export (rxn10194_c0), EC 3.6.3.40
   Prenol-45n teichoic acid + Peptidoglycan polymer (n-1 subunits) <=> glycerol teichoic acid (n=45), linked, unsubstituted + H+ + Undecaprenylphosphate  (cytosol)
   Genes: WP_050639951.1 or WP_050640927.1

7. Teichoic acid (D-alanine substituted) export (rxn10196_c0), EC 3.6.3.40
   Prenol-45n teichoic acid-alanine substituted + Peptidoglycan polymer (n-1 subunits) <=> glycerol teichoic acid (n=45), linked, D-ala substituted + H+ + Undecaprenylphosphate  (cytosol)
   Genes: WP_050639951.1 or WP_050640927.1

8. Peptidoglycan subunit synthesis (rxn10199_c0)
   Undecaprenyl-diphospho-N-acetylmuramoyl--N-acetylglucosamine-L-ala-D-glu-meso-2-6-diaminopimeloyl-D-ala-D-ala + Peptidoglycan polymer (n-1 subunits) <=> Bactoprenyl diphosphate + Peptidoglycan polymer (n subunits)  (cytosol)
   Genes: WP_055153097.1 or WP_055153491.1

9. aminopeptidase (rxn12637_c0), EC 3.4.13.18
   gly-asp-L + H2O <=> Glycine + L-Aspartate  (cytosol)
   Genes: WP_050639021.1 or WP_055152524.1

10. Gly-Phe aminopeptidase (rxn12846_c0), EC 3.4.11.2
   Gly-Phe + H2O <=> L-Phenylalanine + Glycine  (cytosol)
   Genes: WP_050639021.1 or WP_055152524.1

11. aminopeptidase (rxn12641_c0), EC 3.4.13.18
   H2O + L-alanylglycine <=> L-Alanine + Glycine  (cytosol)
   Genes: WP_050639021.1 or WP_055152524.1

12. Gly-Try aminopeptidase (rxn12847_c0), EC 3.4.11.2
   Gly-Tyr + H2O <=> L-Tyrosine + Glycine  (cytosol)
   Genes: WP_050639021.1 or WP_055152524.1

13. aminopeptidase (rxn12646_c0), EC 3.4.13.18
   Gly-Gln + H2O <=> Glycine + L-Glutamine  (cytosol)
   Genes: WP_050639021.1 or WP_055152524.1

14. Gly-Cys aminopeptidase (rxn12844_c0), EC 3.4.11.2
   Gly-Cys + H2O <=> Glycine + L-Cysteine  (cytosol)
   Genes: WP_050639021.1 or WP_055152524.1

15. methionyl aminopeptidase (rxn12634_c0)
   gly-glu-L + H2O <=> L-Glutamate + Glycine  (cytosol)
   Genes: WP_050639021.1 or WP_055152524.1

16. 10-Formyltetrahydrofolate:L-glutamate ligase (ADP-forming) (rxn01210_c0), EC 6.3.2.12, 6.3.2.17
   10-Formyltetrahydrofolate + ATP + L-Glutamate => 10-Formyl-THF-L-glutamate + ADP + Phosphate + H+  (cytosol)
   Genes: (WP_055154657.1 or WP_055154900.1) and (WP_055154657.1 or WP_055154900.1)

17. methionyl aminopeptidase (rxn12640_c0)
   H2O + ala-L-glu-L <=> L-Glutamate + L-Alanine  (cytosol)
   Genes: WP_050639021.1 or WP_055152524.1

18. methionyl aminopeptidase (rxn12644_c0)
   H2O + ala-L-Thr-L <=> L-Threonine + L-Alanine  (cytosol)
   Genes: WP_050639021.1 or WP_055152524.1

19. aminopeptidase (rxn12639_c0), EC 3.4.13.18
   Ala-Gln + H2O <=> L-Alanine + L-Glutamine  (cytosol)
   Genes: WP_050639021.1 or WP_055152524.1

20. aminopeptidase (rxn12633_c0), EC 3.4.13.18
   H2O + ala-L-asp-L <=> L-Alanine + L-Aspartate  (cytosol)
   Genes: WP_050639021.1 or WP_055152524.1

21. aminopeptidase (rxn12642_c0), EC 3.4.13.18
   Ala-His + H2O <=> L-Alanine + L-Histidine  (cytosol)
   Genes: WP_050639021.1 or WP_055152524.1

22. methionyl aminopeptidase (rxn12636_c0)
   met-L-ala-L + H2O + H+ <=> L-Alanine + L-Methionine  (cytosol)
   Genes: WP_050639021.1 or WP_055152524.1

23. aminopeptidase (rxn12635_c0), EC 3.4.13.18
   H2O + Gly-Met <=> Glycine + L-Methionine  (cytosol)
   Genes: WP_050639021.1 or WP_055152524.1

24. Gly-Leu aminopeptidase (rxn12845_c0), EC 3.4.11.2
   Gly-Leu + H2O <=> Glycine + L-Leucine  (cytosol)
   Genes: WP_050639021.1 or WP_055152524.1

25. methionyl aminopeptidase (rxn12645_c0)
   H2O + gly-asn-L <=> Glycine + L-Asparagine  (cytosol)
   Genes: WP_050639021.1 or WP_055152524.1

26. Lysophospholipase L1 (2-acylglycerophosphoethanolamine, n-C16:1) (periplasm) (rxn08807_c0), EC 3.1.1.5
   1-Acyl-sn-glycero-3-phosphoethanolamine hexadec-9-enoyl + H2O <=> Glycerophosphoethanolamine + hexadecenoate + H+  (cytosol)
   Genes: WP_055154394.1

27. Lysophospholipase L2 (2-acylglycerophosphoethanolamine, n-C12:0) (rxn08838_c0), EC 3.1.1.5
   2-Acyl-sn-glycero-3-phosphoethanolamine dodecanoyl + H2O <=> H+ + Glycerophosphoethanolamine + ddca  (cytosol)
   Genes: WP_055154394.1

28. Lysophospholipase L1 (2-acylglycerophosphoethanolamine, n-C18:1) (periplasm) (rxn08809_c0), EC 3.1.1.5
   L-2-Lysophosphatidylethanolamine + H2O <=> H+ + Glycerophosphoethanolamine + octadecenoate  (cytosol)
   Genes: WP_055154394.1

29. Lysophospholipase L2 (2-acylglycerophosphoethanolamine, n-C16:0) (rxn08841_c0), EC 3.1.1.5
   2-Acyl-sn-glycero-3-phosphoethanolamine (n-C16:0) + H2O <=> Palmitate + H+ + Glycerophosphoethanolamine  (cytosol)
   Genes: WP_055154394.1

30. Lysophospholipase L1 (2-acylglycerophosphotidate, n-C16:0) (periplasm) (rxn08799_c0), EC 3.1.1.5
   1-hexadecanoyl-sn-glycerol 3-phosphate + H2O <=> 2 H+ + Glycerol-3-phosphate + Palmitate  (cytosol)
   Genes: WP_055154394.1

31. isopentadecanoyl-CDPdiacylglycerol:sn-glycerol-3-phosphate 3-phosphatidyltransferase (rxn10262_c0), EC 2.7.8.5
   Glycerol-3-phosphate + CDP-1,2-diisopentadecanoylglycerol <=> Diisopentadecanoylphosphatidylglycerophosphate + CMP  (cytosol)
   Genes: WP_050642454.1

32. anteisopentadecanoyl-glycerol-3-phosphate O-acyltransferase (rxn10209_c0), EC 2.3.1.15
   fa4coa + Glycerol-3-phosphate => 1-anteisopentadecanoyl-sn-glycerol 3-phosphate + CoA  (cytosol)
   Genes: WP_083487143.1

33. isoheptadecanoyl-glycerol-3-phosphate O-acyltransferase (rxn10205_c0), EC 2.3.1.15
   fa11coa + Glycerol-3-phosphate => 1-isoheptadecanoyl-sn-glycerol 3-phosphate + CoA  (cytosol)
   Genes: WP_083487143.1

34. Lysophospholipase L2 (2-acylglycerophosphotidate, n-C12:0) (rxn08817_c0), EC 3.1.1.5
   2-dodecanoyl-sn-glycerol 3-phosphate + H2O <=> ddca + 2 H+ + Glycerol-3-phosphate  (cytosol)
   Genes: WP_055154394.1

35. Lysophospholipase L1 (2-acylglycerophosphotidate, n-C12:0) (periplasm) (rxn08796_c0), EC 3.1.1.5
   1-dodecanoyl-sn-glycerol 3-phosphate + H2O <=> H+ + Glycerol-3-phosphate + ddca  (cytosol)
   Genes: WP_055154394.1

36. Lysophospholipase L2 (2-acylglycerophosphotidate, n-C18:1) (rxn08823_c0), EC 3.1.1.5
   2-octadec-11-enoyl-sn-glycerol 3-phosphate + H2O <=> octadecenoate + 2 H+ + Glycerol-3-phosphate  (cytosol)
   Genes: WP_055154394.1

37. Lysophospholipase L1 (2-acylglycerophosphotidate, n-C18:1) (periplasm) (rxn08802_c0), EC 3.1.1.5
   1-octadec-11-enoyl-sn-glycerol 3-phosphate + H2O <=> 2 H+ + Glycerol-3-phosphate + octadecenoate  (cytosol)
   Genes: WP_055154394.1

38. anteisopentadecanoyl-CDPdiacylglycerol:sn-glycerol-3-phosphate 3-phosphatidyltransferase (rxn10263_c0), EC 2.7.8.5
   Glycerol-3-phosphate + CDP-1,2-dianteisopentadecanoylglycerol <=> Dianteisopentadecanoylphosphatidylglycerophosphate + CMP  (cytosol)
   Genes: WP_050642454.1

39. glycerol-3-phosphate acyltransferase (C18:0) (rxn08551_c0), EC 2.3.1.15
   Octadecanoyl-ACP + H+ + Glycerol-3-phosphate => 1-octadecanoyl-sn-glycerol 3-phosphate + ACP  (cytosol)
   Genes: WP_083487143.1

40. acyl-[acyl-carrier-protein] synthetase  (n-C16:1) (rxn08017_c0), EC 6.2.1.20
   ATP + ACP + hexadecenoate => Hexadecenoyl-ACP + PPi + AMP + 2 H+  (cytosol)
   Genes: WP_050641847.1 or acpP [WP_025657667.1]

41. glycerol-3-phosphate acyltransferase (C16:1) (rxn08550_c0), EC 2.3.1.15
   2 H+ + Glycerol-3-phosphate + Hexadecenoyl-ACP => 1-hexadec-9-enoyl-sn-glycerol 3-phosphate + ACP  (cytosol)
   Genes: WP_083487143.1

42. laurate-[acyl-carrier-protein] ligase (rxn08020_c0), EC 6.2.1.20
   ATP + ddca + ACP => PPi + AMP + H+ + Dodecanoyl-ACP  (cytosol)
   Genes: WP_050641847.1 or acpP [WP_025657667.1]

43. glycerol-3-phosphate acyltransferase (C12:0) (rxn08546_c0), EC 2.3.1.15
   Glycerol-3-phosphate + Dodecanoyl-ACP => ACP + 1-dodecanoyl-sn-glycerol 3-phosphate  (cytosol)
   Genes: WP_083487143.1 or WP_050641847.1 or acpP [WP_025657667.1]

44. acyl-[acyl-carrier-protein] synthetase  (n-C14:1) (rxn08015_c0), EC 6.2.1.20
   ATP + ACP + tetradecenoate => PPi + AMP + 2 H+ + Tetradecenoyl-ACP  (cytosol)
   Genes: WP_050641847.1 or acpP [WP_025657667.1]

45. glycerol-3-phosphate acyltransferase (C14:1) (rxn08548_c0), EC 2.3.1.15
   Tetradecenoyl-ACP + 2 H+ + Glycerol-3-phosphate => ACP + 1-tetradec-7-enoyl-sn-glycerol 3-phosphate  (cytosol)
   Genes: WP_050641847.1 or acpP [WP_025657667.1] or WP_083487143.1

46. Lysophospholipase L1 (2-acylglycerophosphotidate, n-C14:1) (periplasm) (rxn08798_c0), EC 3.1.1.5
   1-tetradec-7-enoyl-sn-glycerol 3-phosphate + H2O => tetradecenoate + 2 H+ + Glycerol-3-phosphate  (cytosol)
   Genes: WP_055154394.1

47. Phosphatidylglycerol synthase (n-C16:0) (rxn09111_c0), EC 2.7.8.5
   CDP-1,2-dihexadecanoylglycerol + Glycerol-3-phosphate <=> Phosphatidylglycerophosphate dihexadecanoyl + CMP  (cytosol)
   Genes: WP_050642454.1

48. Phosphatidylglycerol synthase (n-C18:1) (rxn09114_c0), EC 2.7.8.5
   CDP-1,2-dioctadec-11-enoylglycerol + Glycerol-3-phosphate <=> Phosphatidylglycerophosphate dioctadec-11-enoyl + CMP  (cytosol)
   Genes: WP_050642454.1

49. Lysophospholipase L2 (2-acylglycerophosphotidate, n-C18:0) (rxn08822_c0), EC 3.1.1.5
   2-octadecanoyl-sn-glycerol 3-phosphate + H2O <=> ocdca + 2 H+ + Glycerol-3-phosphate  (cytosol)
   Genes: WP_055154394.1

50. isopentadecanoyl-glycerol-3-phosphate O-acyltransferase (rxn10208_c0), EC 2.3.1.15
   fa3coa + Glycerol-3-phosphate => 1-isopentadecanoyl-sn-glycerol 3-phosphate + CoA  (cytosol)
   Genes: WP_083487143.1

51. Lysophospholipase L1 (2-acylglycerophosphotidate, n-C18:0) (periplasm) (rxn08801_c0), EC 3.1.1.5
   H2O + 1-octadecanoyl-sn-glycerol 3-phosphate <=> H+ + Glycerol-3-phosphate + ocdca  (cytosol)
   Genes: WP_055154394.1

52. isohexadecanoyl-CDPdiacylglycerol:sn-glycerol-3-phosphate 3-phosphatidyltransferase (rxn10264_c0), EC 2.7.8.5
   Glycerol-3-phosphate + CDP-1,2-diisohexadecanoylglycerol <=> Diisohexadecanoylphosphatidylglycerophosphate + CMP  (cytosol)
   Genes: WP_050642454.1

53. Lysophospholipase L2 (2-acylglycerophosphotidate, n-C16:1) (rxn08821_c0), EC 3.1.1.5
   2-hexadec-9-enoyl-sn-glycerol 3-phosphate + H2O <=> 2 H+ + Glycerol-3-phosphate + hexadecenoate  (cytosol)
   Genes: WP_055154394.1

54. glycerol-3-phosphate dehydrogenase (menaquinone-8) (rxn08557_c0), EC 1.1.99.5
   Glycerol-3-phosphate + Menaquinone 8 => Glycerone-phosphate + Menaquinol 8  (cytosol)
   Genes: WP_055154088.1

55. fumarate reductase (rxn08527_c0), EC 1.3.99.1
   Menaquinol 8 + Fumarate <=> Menaquinone 8 + Succinate  (cytosol)
   Genes: WP_055151929.1

56. fumarate reductase (rxn08528_c0), EC 1.3.99.1
   2-Demethylmenaquinol 8 + Fumarate <=> 2-Demethylmenaquinone 8 + Succinate  (cytosol)
   Genes: WP_055151929.1

57. S-adenosylmethione:2-demethylmenaquinone methyltransferase (rxn10094_c0)
   S-Adenosyl-L-methionine + 2-Demethylmenaquinone 8 => S-Adenosyl-homocysteine + H+ + Menaquinone 8  (cytosol)

58. Cobalt-precorrin-2 C(20)-methyltransferase (rxn04046_c0), EC 2.1.1.151
   S-Adenosyl-L-methionine + 2 H+ + Cobalt-precorrin 2 <=> S-Adenosyl-homocysteine + Cobalt-precorrin 3  (cytosol)
   Genes: WP_050640024.1

59. L-Lactate dehydrogenase (menaquinone) (rxn08793_c0), EC 1.1.2.3
   L-Lactate + Menaquinone 8 => Pyruvate + Menaquinol 8  (cytosol)
   Genes: WP_050642139.1 or WP_050642438.1

60. UTP:pyruvate 2-O-phosphotransferase (rxn00460_c0), EC 2.7.1.40
   UTP + Pyruvate => UDP + Phosphoenolpyruvate + H+  (cytosol)
   Genes: WP_055155182.1 or WP_055152540.1

61. pyruvate ferredoxin oxidoreductase (rxn05938_c0), EC 1.2.7.1
   Reducedferredoxin + CO2 + Acetyl-CoA + H+ <=> Oxidizedferredoxin + CoA + Pyruvate  (cytosol)
   Genes: nifJ [WP_025655100.1]

62. CTP:pyruvate 2-O-phosphotransferase (rxn00411_c0), EC 2.7.1.40
   Pyruvate + CTP => Phosphoenolpyruvate + H+ + CDP  (cytosol)
   Genes: WP_055155182.1 or WP_055152540.1

63. pyruvate carboxylase (rxn11274_c0)
   H2O + ATP + CO2 + Pyruvate => ADP + Phosphate + Oxaloacetate + 2 H+  (cytosol)

64. 3-(indol-3-yl)pyruvate:ferredoxin oxidoreductase (decarboxylating,CoA-indole-acetylating) (rxn07193_c0), EC 1.2.7.8
   Indolepyruvate + CoA + Oxidizedferredoxin <=> S-2-(Indol-3-yl)acetyl-CoA + CO2 + Reducedferredoxin  (cytosol)
   Genes: WP_050639982.1 or MWG26_RS08640 [WP_025655632.1] or WP_055153100.1 or WP_055154167.1

65. Phosphatidylglycerol synthase (n-C18:0) (rxn09113_c0), EC 2.7.8.5
   Glycerol-3-phosphate + CDP-1,2-dioctadecanoylglycerol <=> Phosphatidylglycerophosphate dioctadecanoyl + CMP  (cytosol)
   Genes: WP_050642454.1

66. phosphatidylglycerol phosphate phosphatase (n-C18:0) (rxn09106_c0), EC 3.1.3.27
   H2O + Phosphatidylglycerophosphate dioctadecanoyl => Phosphate + H+ + Phosphatidylglycerol dioctadecanoyl  (cytosol)

67. stearoyl-cardiolipin synthase (rxn10336_c0)
   2 Phosphatidylglycerol dioctadecanoyl => Glycerol + Stearoylcardiolipin (B. subtilis)  (cytosol)

68. Lysophospholipase L2 (2-acylglycerophosphotidate, n-C16:0) (rxn08820_c0), EC 3.1.1.5
   2-hexadecanoyl-sn-glycerol 3-phosphate + H2O <=> 2 H+ + Glycerol-3-phosphate + Palmitate  (cytosol)
   Genes: WP_055154394.1

69. glycerol-3-phosphate acyltransferase (C14:0) (rxn08547_c0), EC 2.3.1.15
   Glycerol-3-phosphate + Myristoyl-ACP => ACP + 1-tetradecanoyl-sn-glycerol 3-phosphate  (cytosol)
   Genes: WP_083487143.1

70. 1-tetradecanoyl-sn-glycerol 3-phosphate O-acyltransferase (n-C14:0) (rxn08084_c0), EC 2.3.1.51
   Myristoyl-ACP + 1-tetradecanoyl-sn-glycerol 3-phosphate + H+ => ACP + 1,2-ditetradecanoyl-sn-glycerol 3-phosphate  (cytosol)
   Genes: MWG26_RS00070 [WP_025653898.1] or WP_050640665.1

71. CDP-diacylglycerol synthetase (n-C14:0) (rxn08307_c0), EC 2.7.7.41
   CTP + 1,2-ditetradecanoyl-sn-glycerol 3-phosphate => PPi + H+ + CDP-1,2-ditetradecanoylglycerol  (cytosol)
   Genes: WP_050638663.1

72. Phosphatidylserine syntase (n-C14:0) (rxn09206_c0), EC 2.7.8.8
   CDP-1,2-ditetradecanoylglycerol + L-Serine => phosphatidylserine ditetradecanoyl + CMP + 2 H+  (cytosol)
   Genes: WP_050641275.1

73. Phosphatidylserine decarboxylase (n-C14:0) (rxn09198_c0), EC 4.1.1.65
   2 H+ + phosphatidylserine ditetradecanoyl => phosphatidylethanolamine ditetradecanoyl + CO2  (cytosol)
   Genes: WP_083487045.1

74. Phosphatidylglycerol synthase (n-C14:0) (rxn09109_c0), EC 2.7.8.5
   Glycerol-3-phosphate + CDP-1,2-ditetradecanoylglycerol <=> Phosphatidylglycerophosphate ditetradecanoyl + CMP  (cytosol)
   Genes: WP_050642454.1

75. Lysophospholipase L1 (2-acylglycerophosphotidate, n-C14:0) (periplasm) (rxn08797_c0), EC 3.1.1.5
   H2O + 1-tetradecanoyl-sn-glycerol 3-phosphate <=> H+ + Glycerol-3-phosphate + Myristic acid  (cytosol)
   Genes: WP_055154394.1

76. isotetradecanoyl-glycerol-3-phosphate O-acyltransferase (rxn10207_c0), EC 2.3.1.15
   fa1coa + Glycerol-3-phosphate => 1-isotetradecanoyl-sn-glycerol 3-phosphate + CoA  (cytosol)
   Genes: WP_083487143.1

77. myristoyl-glycerol-3-phosphate O-acyltransferase (rxn10203_c0), EC 2.3.1.15
   Glycerol-3-phosphate + Myristoyl-CoA => CoA + 1-tetradecanoyl-sn-glycerol 3-phosphate  (cytosol)
   Genes: WP_083487143.1

78. glycerol-3-phosphate acyltransferase (C18:1) (rxn08552_c0), EC 2.3.1.15
   2 H+ + Glycerol-3-phosphate + Octadecenoyl-ACP => ACP + 1-octadec-11-enoyl-sn-glycerol 3-phosphate  (cytosol)
   Genes: WP_083487143.1

79. 1-octadec-7-enoyl-sn-glycerol 3-phosphate O-acyltransferase (n-C18:1) (rxn08089_c0), EC 2.3.1.51
   Octadecenoyl-ACP + H+ + 1-octadec-11-enoyl-sn-glycerol 3-phosphate => 1,2-dioctadec-11-enoyl-sn-glycerol 3-phosphate + ACP  (cytosol)
   Genes: MWG26_RS00070 [WP_025653898.1] or WP_050640665.1

80. CDP-diacylglycerol synthetase (n-C18:1) (rxn08312_c0), EC 2.7.7.41
   CTP + 1,2-dioctadec-11-enoyl-sn-glycerol 3-phosphate => PPi + H+ + CDP-1,2-dioctadec-11-enoylglycerol  (cytosol)
   Genes: WP_050638663.1

81. Phosphatidylserine syntase (n-C18:1) (rxn09211_c0), EC 2.7.8.8
   L-Serine + CDP-1,2-dioctadec-11-enoylglycerol => phosphatidylserine dioctadec-11-enoyl + CMP + 2 H+  (cytosol)
   Genes: WP_050641275.1

82. Phosphatidylserine decarboxylase (n-C18:1) (rxn09203_c0), EC 4.1.1.65
   2 H+ + phosphatidylserine dioctadec-11-enoyl => phosphatidylethanolamine dioctadec-11-enoyl + CO2  (cytosol)
   Genes: WP_083487045.1

83. Phosphatidylglycerol synthase (n-C14:1) (rxn09110_c0), EC 2.7.8.5
   Glycerol-3-phosphate + CDP-1,2-ditetradec-7-enoylglycerol <=> Phosphatidylglycerophosphate ditetradec-7-enoyl + CMP  (cytosol)
   Genes: WP_050642454.1

84. Lysophospholipase L2 (2-acylglycerophosphotidate, n-C14:0) (rxn08818_c0), EC 3.1.1.5
   2-tetradecanoyl-sn-glycerol 3-phosphate + H2O <=> 2 H+ + Glycerol-3-phosphate + Myristic acid  (cytosol)
   Genes: WP_055154394.1

85. Glycerophosphodiester phosphodiesterase (Glycerophosphoserine) (rxn08668_c0), EC 3.1.4.46
   Glycerophosphoserine + H2O <=> L-Serine + H+ + Glycerol-3-phosphate  (cytosol)
   Genes: WP_055153504.1 or WP_055149918.1

86. isohexadecanoyl-CDPdiacylglycerol-serine O-phosphatidyltransferase (rxn10231_c0), EC 2.7.8.8
   CDP-1,2-diisohexadecanoylglycerol + L-Serine => Diisohexadecanoylphosphatidylserine + CMP + 2 H+  (cytosol)
   Genes: WP_050641275.1

87. isohexadecanoyl-phosphatidylserine decarboxylase (rxn10237_c0), EC 4.1.1.65
   2 H+ + Diisohexadecanoylphosphatidylserine => Diisohexadecanoylphosphatidylethanolamine + CO2  (cytosol)
   Genes: WP_083487045.1

88. isotetradecanoyl-CDPdiacylglycerol-serine O-phosphatidyltransferase (rxn10228_c0), EC 2.7.8.8
   CDP-1,2-diisotetradecanoylglycerol + L-Serine => Diisotetradecanoylphosphatidylserine + CMP + 2 H+  (cytosol)
   Genes: WP_050641275.1

89. isotetradecanoyl-phosphatidylserine decarboxylase (rxn10234_c0), EC 4.1.1.65
   2 H+ + Diisotetradecanoylphosphatidylserine => Diisotetradecanoylphosphatidylethanolamine + CO2  (cytosol)
   Genes: WP_083487045.1

90. Phosphatidylserine syntase (n-C16:1) (rxn09209_c0), EC 2.7.8.8
   CDP-1,2-dihexadec-9-enoylglycerol + L-Serine => phosphatidylserine dihexadec-9-enoyl + CMP + 2 H+  (cytosol)
   Genes: WP_050641275.1

91. Phosphatidylserine decarboxylase (n-C16:1) (rxn09201_c0), EC 4.1.1.65
   2 H+ + phosphatidylserine dihexadec-9-enoyl => phosphatidylethanolamine dihexadec-9enoyl + CO2  (cytosol)
   Genes: WP_083487045.1

92. anteisopentadecanoyl-CDPdiacylglycerol-serine O-phosphatidyltransferase (rxn10230_c0), EC 2.7.8.8
   CDP-1,2-dianteisopentadecanoylglycerol + L-Serine => Dianteisopentadecanoylphosphatidylserine + CMP + 2 H+  (cytosol)
   Genes: WP_050641275.1

93. anteisopentadecanoyl-phosphatidylserine decarboxylase (rxn10236_c0), EC 4.1.1.65
   2 H+ + Dianteisopentadecanoylphosphatidylserine => Dianteisopentadecanoylphosphatidylethanolamine + CO2  (cytosol)
   Genes: WP_083487045.1

94. anteisoheptadecanoyl-CDPdiacylglycerol-serine O-phosphatidyltransferase (rxn10227_c0), EC 2.7.8.8
   CDP-1,2-dianteisoheptadecanoylglycerol + L-Serine => Dianteisoheptadecanoylphosphatidylserine + CMP + 2 H+  (cytosol)
   Genes: WP_050641275.1

95. anteisoheptadecanoyl-phosphatidylserine decarboxylase (rxn10233_c0), EC 4.1.1.65
   2 H+ + Dianteisoheptadecanoylphosphatidylserine => Dianteisoheptadecanoylphosphatidylethanolamine + CO2  (cytosol)
   Genes: WP_083487045.1

96. Phosphatidylserine syntase (n-C18:0) (rxn09210_c0), EC 2.7.8.8
   L-Serine + CDP-1,2-dioctadecanoylglycerol => CMP + 2 H+ + phosphatidylserine dioctadecanoyl  (cytosol)
   Genes: WP_050641275.1

97. Phosphatidylserine decarboxylase (n-C18:0) (rxn09202_c0), EC 4.1.1.65
   phosphatidylserine dioctadecanoyl + 2 H+ => phosphatidylethanolamine dioctadecanoyl + CO2  (cytosol)
   Genes: WP_083487045.1

98. Phosphatidylserine syntase (n-C12:0) (rxn09205_c0), EC 2.7.8.8
   L-Serine + CDP-1,2-didodecanoylglycerol => CMP + 2 H+ + phosphatidylserine didodecanoyl  (cytosol)
   Genes: WP_050641275.1

99. Phosphatidylserine decarboxylase (n-C12:0) (rxn09197_c0), EC 4.1.1.65
   phosphatidylserine didodecanoyl + 2 H+ => phosphatidylethanolamine didodecanoyl + CO2  (cytosol)
   Genes: WP_083487045.1

100. isopentadecanoyl-CDPdiacylglycerol-serine O-phosphatidyltransferase (rxn10229_c0), EC 2.7.8.8
   L-Serine + CDP-1,2-diisopentadecanoylglycerol => CMP + 2 H+ + Diisopentadecanoylphosphatidylserine  (cytosol)
   Genes: WP_050641275.1

101. isopentadecanoyl-phosphatidylserine decarboxylase (rxn10235_c0), EC 4.1.1.65
   Diisopentadecanoylphosphatidylserine + 2 H+ => Diisopentadecanoylphosphatidylethanolamine + CO2  (cytosol)
   Genes: WP_083487045.1

102. isoheptadecanoyl-CDPdiacylglycerol-serine O-phosphatidyltransferase (rxn10226_c0), EC 2.7.8.8
   CDP-1,2-diisoheptadecanoylglycerol + L-Serine => Diisoheptadecanoylphosphatidylserine + CMP + 2 H+  (cytosol)
   Genes: WP_050641275.1

103. isoheptadecanoyl-phosphatidylserine decarboxylase (rxn10232_c0), EC 4.1.1.65
   2 H+ + Diisoheptadecanoylphosphatidylserine => Diisoheptadecanoylphosphatidylethanolamine + CO2  (cytosol)
   Genes: WP_083487045.1

104. Phosphatidylserine syntase (n-C14:1) (rxn09207_c0), EC 2.7.8.8
   L-Serine + CDP-1,2-ditetradec-7-enoylglycerol => CMP + 2 H+ + phosphatidylserine ditetradec-7-enoyl  (cytosol)
   Genes: WP_050641275.1

105. Phosphatidylserine decarboxylase (n-C14:1) (rxn09199_c0), EC 4.1.1.65
   phosphatidylserine ditetradec-7-enoyl + 2 H+ => phosphatidylethanolamine ditetradec-7-enoyl + CO2  (cytosol)
   Genes: WP_083487045.1

106. Phosphatidylserine syntase (n-C16:0) (rxn09208_c0), EC 2.7.8.8
   L-Serine + CDP-1,2-dihexadecanoylglycerol => CMP + 2 H+ + phosphatidylserine dihexadecanoyl  (cytosol)
   Genes: WP_050641275.1

107. Phosphatidylserine decarboxylase (n-C16:0) (rxn09200_c0), EC 4.1.1.65
   phosphatidylserine dihexadecanoyl + 2 H+ => phosphatidylethanolamine dihexadecanoyl + CO2  (cytosol)
   Genes: WP_083487045.1

108. anteisoheptadecanoyl-glycerol-3-phosphate O-acyltransferase (rxn10206_c0), EC 2.3.1.15
   Glycerol-3-phosphate + fa12coa => 1-anteisoheptadecanoyl-sn-glycerol 3-phosphate + CoA  (cytosol)
   Genes: WP_083487143.1

109. glycerol-3-phosphate: acyl-coa acyltransferase (16:0) (rxn10202_c0), EC 2.3.1.15
   H+ + Glycerol-3-phosphate + Palmitoyl-CoA => CoA + 1-hexadecanoyl-sn-glycerol 3-phosphate  (cytosol)
   Genes: WP_083487143.1

110. anteisoheptadecanoyl-CDPdiacylglycerol:sn-glycerol-3-phosphate 3-phosphatidyltransferase (rxn10260_c0), EC 2.7.8.5
   Glycerol-3-phosphate + CDP-1,2-dianteisoheptadecanoylglycerol <=> Dianteisoheptadecanoylphosphatidylglycerophosphate + CMP  (cytosol)
   Genes: WP_050642454.1

111. isoheptadecanoyl-CDPdiacylglycerol:sn-glycerol-3-phosphate 3-phosphatidyltransferase (rxn10259_c0), EC 2.7.8.5
   Glycerol-3-phosphate + CDP-1,2-diisoheptadecanoylglycerol <=> Diisoheptadecanoylphosphatidylglycerophosphate + CMP  (cytosol)
   Genes: WP_050642454.1

112. glycerol-3-phosphate acyltransferase (C16:0) (rxn08549_c0), EC 2.3.1.15
   Palmitoyl-ACP + 2 H+ + Glycerol-3-phosphate => ACP + 1-hexadecanoyl-sn-glycerol 3-phosphate  (cytosol)
   Genes: WP_050641847.1 or acpP [WP_025657667.1] or WP_083487143.1

113. Lysophospholipase L1 (2-acylglycerophosphotidate, n-C16:1) (periplasm) (rxn08800_c0), EC 3.1.1.5
   H2O + 1-hexadec-9-enoyl-sn-glycerol 3-phosphate <=> 2 H+ + Glycerol-3-phosphate + hexadecenoate  (cytosol)
   Genes: WP_055154394.1

114. isotetradecanoyl-CDPdiacylglycerol:sn-glycerol-3-phosphate 3-phosphatidyltransferase (rxn10261_c0), EC 2.7.8.5
   Glycerol-3-phosphate + CDP-1,2-diisotetradecanoylglycerol <=> Diisotetradecanoylphosphatidylglycerophosphate + CMP  (cytosol)
   Genes: WP_050642454.1

115. Phosphatidylglycerol synthase (n-C12:0) (rxn09108_c0), EC 2.7.8.5
   Glycerol-3-phosphate + CDP-1,2-didodecanoylglycerol <=> Phosphatidylglycerophosphate didodecanoyl + CMP  (cytosol)
   Genes: WP_050642454.1

116. Phosphatidylglycerol synthase (n-C16:1) (rxn09112_c0), EC 2.7.8.5
   Glycerol-3-phosphate + CDP-1,2-dihexadec-9-enoylglycerol <=> Phosphatidylglycerophosphate dihexadec-9-enoyl + CMP  (cytosol)
   Genes: WP_050642454.1

117. Lysophospholipase L1 (2-acylglycerophosphoglycerol, n-C16:1) (periplasm) (rxn08814_c0), EC 3.1.1.5
   1-Acyl-sn-glycero-3-phosphoglycerol hexadec-9-enoyl + H2O <=> H+ + Glycerophosphoglycerol + hexadecenoate  (cytosol)
   Genes: WP_055154394.1

118. Glycerophosphodiester phosphodiesterase (Glycerophosphoglycerol) (rxn08669_c0), EC 3.1.4.46
   Glycerophosphoglycerol + H2O => Glycerol + H+ + Glycerol-3-phosphate  (cytosol)
   Genes: WP_055153504.1 or WP_055149918.1

119. Lysophospholipase L2 (2-acylglycerophosphoglycerol, n-C12:0) (rxn08845_c0), EC 3.1.1.5
   2-Acyl-sn-glycero-3-phosphoglycerol dodecanoyl + H2O <=> H+ + ddca + Glycerophosphoglycerol  (cytosol)
   Genes: WP_055154394.1

120. Lysophospholipase L1 (2-acylglycerophosphoethanolamine, n-C12:0) (periplasm) (rxn08803_c0), EC 3.1.1.5
   1-Acyl-sn-glycero-3-phosphoethanolamine dodecanoyl + H2O <=> H+ + Glycerophosphoethanolamine + ddca  (cytosol)
   Genes: WP_055154394.1

121. Lysophospholipase L2 (2-acylglycerophosphoethanolamine, n-C18:1) (rxn08844_c0), EC 3.1.1.5
   2-Acyl-sn-glycero-3-phosphoethanolamine octadec-11-enoyl + H2O <=> H+ + Glycerophosphoethanolamine + octadecenoate  (cytosol)
   Genes: WP_055154394.1

122. Lysophospholipase L2 (2-acylglycerophosphoethanolamine, n-C14:0) (rxn08839_c0), EC 3.1.1.5
   2-Acyl-sn-glycero-3-phosphoethanolamine tetradecanoyl + H2O <=> Myristic acid + H+ + Glycerophosphoethanolamine  (cytosol)
   Genes: WP_055154394.1

123. Lysophospholipase L2 (2-acylglycerophosphoethanolamine, n-C18:0) (rxn08843_c0), EC 3.1.1.5
   2-Acyl-sn-glycero-3-phosphoethanolamine (n-C18:0) + H2O <=> H+ + Glycerophosphoethanolamine + ocdca  (cytosol)
   Genes: WP_055154394.1

124. Lysophospholipase L1 (2-acylglycerophosphoethanolamine, n-C14:0) (periplasm) (rxn08804_c0), EC 3.1.1.5
   1-Acyl-sn-glycero-3-phosphoethanolamine tetradecanoyl + H2O <=> H+ + Glycerophosphoethanolamine + Myristic acid  (cytosol)
   Genes: WP_055154394.1

125. Lysophospholipase L1 (2-acylglycerophosphoethanolamine, n-C16:0) (periplasm) (rxn08806_c0), EC 3.1.1.5
   1-Acyl-sn-glycero-3-phosphoethanolamine hexadecanoyl + H2O <=> H+ + Palmitate + Glycerophosphoethanolamine  (cytosol)
   Genes: WP_055154394.1

126. Lysophospholipase L1 (2-acylglycerophosphoglycerol, n-C16:0) (periplasm) (rxn08813_c0), EC 3.1.1.5
   1-Acyl-sn-glycero-3-phosphoglycerol hexadecanoyl + H2O <=> H+ + Palmitate + Glycerophosphoglycerol  (cytosol)
   Genes: WP_055154394.1

127. Lysophospholipase L2 (2-acylglycerophosphoglycerol, n-C16:0) (rxn08848_c0), EC 3.1.1.5
   2-Acyl-sn-glycero-3-phosphoglycerol hexadecanoyl + H2O <=> H+ + Palmitate + Glycerophosphoglycerol  (cytosol)
   Genes: WP_055154394.1

128. Lysophospholipase L1 (2-acylglycerophosphoglycerol, n-C18:0) (periplasm) (rxn08815_c0), EC 3.1.1.5
   1-Acyl-sn-glycero-3-phosphoglycerol octadecanoyl + H2O <=> H+ + ocdca + Glycerophosphoglycerol  (cytosol)
   Genes: WP_055154394.1

129. Lysophospholipase L2 (2-acylglycerophosphoglycerol, n-C18:0) (rxn08850_c0), EC 3.1.1.5
   2-Acyl-sn-glycero-3-phosphoglycerol octadecanoyl + H2O <=> H+ + ocdca + Glycerophosphoglycerol  (cytosol)
   Genes: WP_055154394.1

130. Lysophospholipase L1 (2-acylglycerophosphoglycerol, n-C14:1) (periplasm) (rxn08812_c0), EC 3.1.1.5
   1-Acyl-sn-glycero-3-phosphoglycerol tetradec-7-enoyl + H2O <=> H+ + Glycerophosphoglycerol + tetradecenoate  (cytosol)
   Genes: WP_055154394.1

131. Lysophospholipase L2 (2-acylglycerophosphoglycerol, n-C14:0) (rxn08846_c0), EC 3.1.1.5
   2-Acyl-sn-glycero-3-phosphoglycerol tetradecanoyl + H2O <=> H+ + Glycerophosphoglycerol + Myristic acid  (cytosol)
   Genes: WP_055154394.1

132. Lysophospholipase L2 (2-acylglycerophosphoglycerol, n-C18:1) (rxn08851_c0), EC 3.1.1.5
   2-Acyl-sn-glycero-3-phosphoglycerol octadec-11-enoyl + H2O <=> H+ + Glycerophosphoglycerol + octadecenoate  (cytosol)
   Genes: WP_055154394.1

133. Lysophospholipase L1 (2-acylglycerophosphoglycerol, n-C12:0) (periplasm) (rxn08810_c0), EC 3.1.1.5
   1-Acyl-sn-glycero-3-phosphoglycerol dodecanoyl + H2O <=> H+ + ddca + Glycerophosphoglycerol  (cytosol)
   Genes: WP_055154394.1

134. Lysophospholipase L1 (2-acylglycerophosphoglycerol, n-C14:0) (periplasm) (rxn08811_c0), EC 3.1.1.5
   1-Acyl-sn-glycero-3-phosphoglycerol tetradecanoyl + H2O <=> H+ + Glycerophosphoglycerol + Myristic acid  (cytosol)
   Genes: WP_055154394.1

135. Lysophospholipase L1 (2-acylglycerophosphoglycerol, n-C18:1) (periplasm) (rxn08816_c0), EC 3.1.1.5
   1-Acyl-sn-glycero-3-phosphoglycerol octadec-11-enoyl + H2O <=> H+ + Glycerophosphoglycerol + octadecenoate  (cytosol)
   Genes: WP_055154394.1

136. Lysophospholipase L2 (2-acylglycerophosphoglycerol, n-C16:1) (rxn08849_c0), EC 3.1.1.5
   2-Acyl-sn-glycero-3-phosphoglycerol hexadec-9-enoyl + H2O <=> H+ + Glycerophosphoglycerol + hexadecenoate  (cytosol)
   Genes: WP_055154394.1

137. fatty-acid--CoA ligase (hexadecenoate), peroxisomal (rxn09450_c0)
   ATP + CoA + hexadecenoate => Hexadecenoyl-CoA + PPi + AMP  (cytosol)
   Genes: WP_055154622.1 or WP_173020107.1 or WP_055153579.1

138. Lysophospholipase L2 (2-acylglycerophosphoethanolamine, n-C16:1) (rxn08842_c0), EC 3.1.1.5
   2-Acyl-sn-glycero-3-phosphoethanolamine hexadec-9-enoyl + H2O <=> H+ + Glycerophosphoethanolamine + hexadecenoate  (cytosol)
   Genes: WP_055154394.1

139. Lysophospholipase L1 (2-acylglycerophosphoethanolamine, n-C14:1) (periplasm) (rxn08805_c0), EC 3.1.1.5
   1-Acyl-sn-glycero-3-phosphoethanolamine tetradec-7-enoyl + H2O <=> H+ + Glycerophosphoethanolamine + tetradecenoate  (cytosol)
   Genes: WP_055154394.1

140. fatty-acid--CoA ligase (octadecenoate) (rxn09448_c0)
   ATP + CoA + octadecenoate => Octadecenoyl-CoA + PPi + AMP  (cytosol)
   Genes: WP_055154622.1 or WP_173020107.1 or WP_055153579.1

141. anteisopentadecanoyl-UDP-glucosyltransferase (monoglucosyl) (rxn10287_c0)
   1,2-Dianteisopentadecanoyl-sn-glycerol + UDP-glucose <=> UDP + Monoglucosyl-1,2 dianteisopentadecanoylglycerol  (cytosol)
   Genes: WP_055154589.1

142. anteisopentadecanoyl-UDP-glucosyltransferase (diglucosyl) (rxn10278_c0)
   Monoglucosyl-1,2 dianteisopentadecanoylglycerol + UDP-glucose <=> Diglucosyl-1,2 dianteisopentadecanoylglycerol + UDP  (cytosol)
   Genes: WP_055154589.1

143. anteisopentadecanoyl-lipoteichoic acid synthesis (n=24), linked, unsubstituted (rxn10296_c0), EC 2.7.8.12
   24 CDPglycerol + Diglucosyl-1,2 dianteisopentadecanoylglycerol <=> Anteisopentadecanoyllipoteichoic acid (n=24), linked, unsubstituted + 24 CMP + 24 H+  (cytosol)
   Genes: WP_055150964.1

144. isohexadecanoyl-phosphatidate cytidylyltransferase (rxn10225_c0), EC 2.7.7.41
   CTP + 1,2-diisohexadecanoyl-sn-glycerol 3-phosphate => PPi + H+ + CDP-1,2-diisohexadecanoylglycerol  (cytosol)
   Genes: WP_050638663.1